One subsystem of R_intestinalis_L182 (cumbof/muODE), a genome-scale metabolic model of an organism or community that the file does not name: 7 reactions and 3 genes.

reaction | equation | compartment | EC | gene rule | PMID
7,8-dihydropteroate:L-glutamate ligase (ADP-forming) | ATP + L-Glutamate + Dihydropteroate => Phosphate + H+ + ADP + Dihydrofolate | cytosol | 6.3.2.12 | LR027880_1_1220 | -
Tetrahydrofolate:L-glutamate gamma-ligase (ADP-forming) | ATP + L-Glutamate + Tetrahydrofolate => Phosphate + H+ + ADP + THF-L-glutamate | cytosol | 6.3.2.17 | LR027880_1_1220 | -
Formate:tetrahydrofolate ligase (ADP-forming) | ATP + Formate + Tetrahydrofolate => Phosphate + ADP + 10-Formyltetrahydrofolate | cytosol | 6.3.4.3 | LR027880_1_1938 | -
10-Formyltetrahydrofolate:L-glutamate ligase (ADP-forming) | ATP + L-Glutamate + 10-Formyltetrahydrofolate => Phosphate + H+ + ADP + 10-Formyl-THF-L-glutamate | cytosol | 6.3.2.12 | LR027880_1_1220 | -
10-Formyltetrahydrofolyl L-glutamate:L-glutamate gamma-ligase (ADP-forming) | ATP + L-Glutamate + 10-Formyl-THF-L-glutamate => Phosphate + H+ + ADP + 10-Formyl-THF-polyglutamate | cytosol | 6.3.2.17 | LR027880_1_1220 | -
5,10-Methylenetetrahydrofolate:glycine hydroxymethyltransferase | H2O + Glycine + 5-10-Methylenetetrahydrofolate <=> L-Serine + Tetrahydrofolate | cytosol | 2.1.2.1 | LR027880_1_886 | -
5,10-methylenetetrahydromethanopterin:glycine hydroxymethyltransferase | L-Serine + H4MPT => H2O + Glycine + 5,10-Methylenetetrahydromethanopterin | cytosol | 2.1.2.1 | LR027880_1_886 | - Closed in the default model.

Subsystem: folate polyglutamylation